One subsystem of filtered-Reactions.tbl (DriesClose/Validation-PaRMMoSaHN), a genome-scale metabolic model of an organism or community that the file does not name: 11 reactions and 4 genes.

reaction | equation | compartment | EC | gene rule | PMID
L-Glutamate:NAD+ oxidoreductase (deaminating) | H2O + NAD + L-Glutamate ⇌ H+ + NH3 + NADH + 2-Oxoglutarate | cytosol | 1.4.1.2 | BPNJPA_06785 | -
acetyl-CoA:oxaloacetate C-acetyltransferase (thioester-hydrolysing) | H2O + Acetyl-CoA + Oxaloacetate → H+ + CoA + Citrate | cytosol | 2.3.3.3, 2.3.3.16, 2.3.3.1, 4.1.3.7 | BPNJPA_09110 | -
citrate hydroxymutase | Citrate ⇌ Isocitrate | cytosol | 4.2.1.3, 4.2.1.4 | BPNJPA_03405 | -
isocitrate hydro-lyase (cis-aconitate-forming) | Isocitrate ⇌ H2O + cis-Aconitate | cytosol | 4.2.1.3, 4.2.1.4 | BPNJPA_03405 | -
citrate hydro-lyase (cis-aconitate-forming) | Citrate ⇌ H2O + cis-Aconitate | cytosol | 4.2.1.3, 4.2.1.4 | BPNJPA_03405 | -
isocitrate hydro-lyase (cis-aconitate-forming) | D-threo-Isocitric acid ⇌ H2O + cis-Aconitate | cytosol | 4.2.1.3, 4.2.1.4 | BPNJPA_03405 | -
isocitrate hydro-lyase (cis-aconitate-forming) | D-erythro-Isocitric acid ⇌ H2O + cis-Aconitate | cytosol | 4.2.1.3, 4.2.1.4 | BPNJPA_03405 | -
citrate hydroxymutase | Citrate ⇌ D-threo-Isocitric acid | cytosol | 4.2.1.3, 4.2.1.4 | BPNJPA_03405 | -
citrate hydroxymutase | Citrate ⇌ D-erythro-Isocitric acid | cytosol | 4.2.1.3, 4.2.1.4 | BPNJPA_03405 | -
Propanoyl-CoA:carbon-dioxide ligase (ADP-forming) | ATP + H2CO3 + Propionyl-CoA → H+ + ADP + Phosphate + D-methylmalonyl-CoA | cytosol | 6.4.1.3 | BPNJPA_07110 | -
butanoyl-CoA:carbon-dioxide ligase (ADP-forming) | 4 H+ + ATP + H2CO3 + Butyryl-CoA → ADP + Phosphate + Ethylmalonyl-CoA | cytosol | 6.4.1.3 | BPNJPA_07110 | -

Subsystem: methylaspartate cycle